# Nucleotide metabolism - Leeuwenhoekiella obamensis FRT2
KEGG pathway lom01232
Organism: Leeuwenhoekiella obamensis FRT2
Derived from the reference map by orthology, which does not show that the pathway is active here.
Only part of this genome's gene assignments is listed here.
Class: Pathway map

[Reactions]
  Xanthosine 5'-phosphate => GMP. ATP + Xanthosine 5'-phosphate + Ammonia <=> AMP + Diphosphate + GMP (R01230, EC 6.3.5.2). Catalysed by GMP synthase (glutamine-hydrolysing): guaA (FRT2_04420).
  Xanthosine 5'-phosphate => GMP. ATP + Xanthosine 5'-phosphate + L-Glutamine + H2O <=> AMP + Diphosphate + GMP + L-Glutamate (R01231, EC 6.3.5.2). Catalysed by GMP synthase (glutamine-hydrolysing): guaA.
  Uridine => UMP. ATP + Uridine <=> ADP + UMP (R00964, EC 2.7.1.48). Catalysed by uridine kinase: udk (FRT2_07780).
  Uridine => UMP. GTP + Uridine <=> GDP + UMP (R00968, EC 2.7.1.48). Catalysed by uridine kinase: udk.
  Cytidine => CMP. ATP + Cytidine <=> ADP + CMP (R00513, EC 2.7.1.48). Catalysed by uridine kinase: udk.
  Cytidine => CMP. GTP + Cytidine <=> GDP + CMP (R00517, EC 2.7.1.48). Catalysed by uridine kinase: udk.
